Cyanoamino acid metabolism - Capnocytophaga sp. FDAARGOS_737
KEGG pathway capf00460
Organism: Capnocytophaga sp. FDAARGOS_737 (Prokaryotes > Bacteria > Bacteroidota > Capnocytophaga)
Projected from a reference pathway through KEGG orthologs, so not all of it need apply to this organism.
Only part of this genome's gene assignments is listed here.
Class: Metabolism > Metabolism of other amino acids

Reactions
L-Aspartate => L-Asparagine. ATP + L-Aspartate + Ammonia <=> AMP + Diphosphate + L-Asparagine (R00483, EC 6.3.1.1). Catalysed by aspartate--ammonia ligase: FOC45_07370.
L-Asparagine => L-Aspartate. L-Asparagine + H2O <=> L-Aspartate + Ammonia (R00485, EC 3.5.1.1). Catalysed by L-asparaginase: ansB (FOC45_08340), FOC45_08730.
3-Cyano-L-alanine => gamma-Glutamyl-beta-cyanoalanine. 3-Cyano-L-alanine + L-Glutamate <=> gamma-Glutamyl-beta-cyanoalanine + H2O (R03970, EC 2.3.2.2). Catalysed by gamma-glutamyltranspeptidase / glutathione hydrolase: ggt (FOC45_02125).
3-Aminopropiononitrile => gamma-Glutamyl-beta-aminopropiononitrile. 3-Aminopropiononitrile + L-Glutamate <=> gamma-Glutamyl-beta-aminopropiononitrile + H2O (R03971, EC 2.3.2.2). Catalysed by gamma-glutamyltranspeptidase / glutathione hydrolase: ggt.
Glycine <=> L-Serine. 5,10-Methylenetetrahydrofolate + Glycine + H2O <=> Tetrahydrofolate + L-Serine (R00945, EC 2.1.2.1). Catalysed by glycine hydroxymethyltransferase: FOC45_08295.
